C5-Branched dibasic acid metabolism - Shewanella sp. Arc9-LZ
KEGG pathway shea00660
Organism: Shewanella sp. Arc9-LZ (Prokaryotes > Bacteria > other Gammaproteobacteria > Shewanella)
Genes are placed on KEGG's reference pathway by orthology. The organism may not use every step.
Class: Metabolism > Carbohydrate metabolism

Isoleucine biosynthesis, pyruvate => 2-oxobutanoate (module M00535, partly present)
(1) Pyruvate => (R)-2-Methylmalate. Reaction R07399. No gene is listed for this step.
(2) (R)-2-Methylmalate <=> 2-Methylmaleate. (R)-2-Methylmalate <=> 2-Methylmaleate + H2O (R03896, EC 4.2.1.35). Catalysed by 3-isopropylmalate/(R)-2-methylmalate dehydratase large subunit: leuC (GUY17_19810); 3-isopropylmalate/(R)-2-methylmalate dehydratase small subunit: leuD (GUY17_19805).
(3) 2-Methylmaleate <=> D-erythro-3-Methylmalate. 2-Methylmaleate + H2O <=> D-erythro-3-Methylmalate (R03898, EC 4.2.1.35). Catalysed by 3-isopropylmalate/(R)-2-methylmalate dehydratase large subunit: leuC; 3-isopropylmalate/(R)-2-methylmalate dehydratase small subunit: leuD.
(4) D-erythro-3-Methylmalate <=> 2-Oxobutanoate. 2-Oxobutanoate + CO2 + NADH + H+ <=> D-erythro-3-Methylmalate + NAD+ (R00994, EC 1.1.1.85). Catalysed by 3-isopropylmalate dehydrogenase: leuB (GUY17_19815).

Further reactions
- Pyruvate => (S)-2-Acetolactate. (S)-2-Acetolactate + CO2 <=> 2 Pyruvate (R00226, EC 2.2.1.6). Catalysed by acetolactate synthase I/II/III large subunit: GUY17_02210, GUY17_08485; acetolactate synthase I/III small subunit: ilvN (GUY17_08480); acetolactate synthase II small subunit: ilvM (GUY17_02215).
- Itaconate <=> Itaconyl-CoA. ATP + Itaconate + CoA <=> ADP + Orthophosphate + Itaconyl-CoA (R02404, EC 6.2.1.5). Catalysed by succinyl-CoA synthetase alpha subunit: sucD (GUY17_12415); succinyl-CoA synthetase beta subunit: sucC (GUY17_12420).
